Phosphonate and phosphinate metabolism in Blautia sp. CAG:237 (metagenomic species pangenome msp_0189)
Subsystem of Gut microbiome atlas model msp_0189, a genome-scale metabolic model of Blautia sp. CAG:237 (metagenomic species pangenome msp_0189). It holds 4 reactions.
The model file names no subsystems; reactions are grouped by the subsystem or pathway that their identifiers have in BiGG, VMH, KEGG or MetaCyc, so a group may be only a fragment of its pathway.

1. CTP:choline-phosphate cytidylyltransferase, EC 2.7.7.15
   CTP + H+ + 2-Trimethylaminoethylphosphonate ⇌ PPi + CMP-2-trimethylaminoethylphosphonate  (cytosol)

2. (2-Aminoethyl)phosphonate:pyruvate aminotransferase, EC 2.6.1.37
   Pyruvate + Ciliatine ⇌ L-Alanine + Phosphonoacetaldehyde  (cytosol)

3. 2-Phosphonoacetaldehyde phosphonohydrolase, EC 3.11.1.1
   H2O + Phosphonoacetaldehyde → Phosphate + Acetaldehyde  (cytosol)

4. acetyl-CoA:demethylphosphinothricin N-acetyltransferase, EC 2.3.1.-, 2.3.1.183
   Acetyl-CoA + Demethylphosphinothricin ⇌ CoA + N-Adpt  (cytosol)